# Biosynthesis of cofactors - Metamycoplasma arthritidis
KEGG pathway mat01240
Organism: Metamycoplasma arthritidis (Prokaryotes > Bacteria > Mycoplasmatota > Metamycoplasma)
Genes are placed on KEGG's reference pathway by orthology. The organism may not use every step.
Class: Pathway map

Pyrimidine ribonucleotide biosynthesis, UMP => UDP/UTP,CDP/CTP (module M00052, partly present):
1. UMP <=> UDP. ATP + UMP <=> ADP + UDP (R00158, EC 2.7.4.22). Catalysed by uridylate kinase: pyrH (MARTH_orf053).
2. UDP <=> UTP. Reaction R00156. No gene is listed for this step.
3. UTP => CTP. ATP + UTP + Ammonia <=> ADP + Orthophosphate + CTP (R00571, EC 6.3.4.2). Catalysed by CTP synthase: pyrG (MARTH_orf596). Alternatively: ATP + UTP + L-Glutamine + H2O <=> ADP + Orthophosphate + CTP + L-Glutamate (R00573, EC 6.3.4.2). Catalysed by CTP synthase: pyrG.
4. CTP <=> CDP. Reaction R00570. No gene is listed for this step.

C1-unit interconversion, prokaryotes (module M00140, partly present):
1. Tetrahydrofolate => 5,10-Methylenetetrahydrofolate. 5,10-Methylenetetrahydrofolate + Glycine + H2O <=> Tetrahydrofolate + L-Serine (R00945, EC 2.1.2.1). Catalysed by glycine hydroxymethyltransferase: glyA (MARTH_orf743).
2. 5,10-Methylenetetrahydrofolate <=> 5,10-Methenyltetrahydrofolate. 5,10-Methylenetetrahydrofolate + NADP+ <=> 5,10-Methenyltetrahydrofolate + NADPH (R01220, EC 1.5.1.5). Catalysed by methylenetetrahydrofolate dehydrogenase (NADP+) / methenyltetrahydrofolate cyclohydrolase: folD (MARTH_orf383).
3. 5,10-Methenyltetrahydrofolate <=> 10-Formyltetrahydrofolate. 5,10-Methenyltetrahydrofolate + H2O <=> 10-Formyltetrahydrofolate + H+ (R01655, EC 3.5.4.9). Catalysed by methylenetetrahydrofolate dehydrogenase (NADP+) / methenyltetrahydrofolate cyclohydrolase: folD.
4. 10-Formyltetrahydrofolate => Tetrahydrofolate. Reaction R00943. No gene is listed for this step.

Further reactions:
- L-Glutamate => L-Glutamyl-tRNA(Glu). tRNA(Glu) + L-Glutamate + ATP <=> L-Glutamyl-tRNA(Glu) + Diphosphate + AMP (R05578, EC 6.1.1.24). Catalysed by nondiscriminating glutamyl-tRNA synthetase: gltX (MARTH_orf641).
- Riboflavin => FMN. ATP + Riboflavin <=> ADP + FMN (R00549, EC 2.7.1.26). Catalysed by riboflavin kinase / FMN adenylyltransferase: ribF (MARTH_orf367).
- FMN => FAD. ATP + FMN <=> Diphosphate + FAD (R00161, EC 2.7.7.2). Catalysed by riboflavin kinase / FMN adenylyltransferase: ribF.
- Adenylyl-[sulfur-carrier protein] => Thiocarboxy-[sulfur-carrier protein]. [Enzyme]-S-sulfanylcysteine + Adenylyl-[sulfur-carrier protein] + Reduced acceptor <=> AMP + Thiocarboxy-[sulfur-carrier protein] + [Enzyme]-cysteine + Acceptor (R07461, EC 2.8.1.4). Catalysed by tRNA uracil 4-sulfurtransferase: thiI (MARTH_orf098).
- Nicotinate D-ribonucleotide => Deamino-NAD+. ATP + Nicotinate D-ribonucleotide <=> Diphosphate + Deamino-NAD+ (R03005, EC 2.7.7.18). Catalysed by nicotinate-nucleotide adenylyltransferase: MARTH_orf187.
- Deamino-NAD+ => NAD+. ATP + Deamino-NAD+ + Ammonia <=> AMP + Diphosphate + NAD+ (R00189, EC 6.3.1.5). Catalysed by NAD+ synthase: nadE (MARTH_orf282).
- AMP => ADP. ATP + AMP <=> 2 ADP (R00127, EC 2.7.4.3). Catalysed by adenylate kinase: adk (MARTH_orf418).
- L-Methionine => S-Adenosyl-L-methionine. Orthophosphate + Diphosphate + S-Adenosyl-L-methionine <=> ATP + L-Methionine + H2O (R00177, EC 2.5.1.6). Catalysed by S-adenosylmethionine synthetase: metK (MARTH_orf534).
- Nicotinate => Nicotinate D-ribonucleotide. Nicotinate D-ribonucleotide + Diphosphate + ADP + Orthophosphate <=> Nicotinate + 5-Phospho-alpha-D-ribose 1-diphosphate + ATP + H2O + H+ (R01724, EC 6.3.4.21). Catalysed by nicotinate phosphoribosyltransferase: MARTH_orf880.
